Pentose phosphate pathway in Campylobacter hominis ATCC BAA-381
Subsystem of KBase model GCF_000017585.1, a genome-scale metabolic model of Campylobacter hominis ATCC BAA-381. It holds 5 reactions and 5 genes.
The model file names no subsystems; reactions are grouped by the subsystem or pathway that their identifiers have in BiGG, VMH, KEGG or MetaCyc, so a group may be only a fragment of its pathway.

1. sedoheptulose-7-phosphate:D-glyceraldehyde-3-phosphate glyceronetransferase (rxn01333_c0), EC 2.2.1.2
   Glyceraldehyde3-phosphate + Sedoheptulose7-phosphate <-> D-fructose-6-phosphate + D-Erythrose4-phosphate  (cytosol)
   Genes: CHAB381_RS06115
   KEGG R08575

2. Sedoheptulose-7-phosphate:D-glyceraldehyde-3-phosphate glycolaldehyde transferase (rxn01200_c0), EC 2.2.1.1
   Glyceraldehyde3-phosphate + Sedoheptulose7-phosphate <-> ribose-5-phosphate + D-Xylulose5-phosphate  (cytosol)
   Genes: CHAB381_RS00995
   KEGG R01641

3. D-ribose-5-phosphate aldose-ketose-isomerase (rxn00777_c0), EC 5.3.1.6
   ribose-5-phosphate <-> D-Ribulose5-phosphate  (cytosol)
   Genes: CHAB381_RS04870
   KEGG R01056

4. D-Ribulose-5-phosphate 3-epimerase (rxn01116_c0), EC 5.1.3.1
   D-Ribulose5-phosphate <-> D-Xylulose5-phosphate  (cytosol)
   Genes: CHAB381_RS03640
   KEGG R01529

5. ATP:D-ribose-5-phosphate diphosphotransferase (rxn00770_c0), EC 2.7.6.1
   ATP + ribose-5-phosphate <-> AMP + H+ + PRPP  (cytosol)
   Genes: CHAB381_RS05875
   KEGG R01049